Metabolic pathways - Nocardia tengchongensis (part 3 of 9)
KEGG pathway ntc01100
Organism: Nocardia tengchongensis (Prokaryotes > Bacteria > Actinomycetota > Nocardia)
Projected from a reference pathway through KEGG orthologs, so not all of it need apply to this organism.

[Leucine biosynthesis, 2-oxoisovalerate => 2-oxoisocaproate (module M00432, complete in this genome)]
1) 3-Methyl-2-oxobutanoic acid + Acetyl-CoA <=> alpha-Isopropylmalate. alpha-Isopropylmalate + CoA <=> Acetyl-CoA + 3-Methyl-2-oxobutanoic acid + H2O (R01213, EC 2.3.3.13). Catalysed by 2-isopropylmalate synthase: KHQ06_19055.
2) alpha-Isopropylmalate => (2R,3S)-3-Isopropylmalate. alpha-Isopropylmalate <=> 2-Isopropylmaleate + H2O (R03968, EC 4.2.1.33). Catalysed by 3-isopropylmalate/(R)-2-methylmalate dehydratase large subunit: leuC (KHQ06_34100); 3-isopropylmalate/(R)-2-methylmalate dehydratase small subunit: leuD (KHQ06_34095). Then: (2R,3S)-3-Isopropylmalate <=> 2-Isopropylmaleate + H2O (R04001, EC 4.2.1.33). Catalysed by 3-isopropylmalate/(R)-2-methylmalate dehydratase large subunit: leuC; 3-isopropylmalate/(R)-2-methylmalate dehydratase small subunit: leuD.
3) (2R,3S)-3-Isopropylmalate <=> 4-Methyl-2-oxopentanoate. (2R,3S)-3-Isopropylmalate + NAD+ <=> (2S)-2-Isopropyl-3-oxosuccinate + NADH + H+ (R04426, EC 1.1.1.85). Catalysed by 3-isopropylmalate dehydrogenase: KHQ06_18455. Then: 4-Methyl-2-oxopentanoate + CO2 <=> (2S)-2-Isopropyl-3-oxosuccinate (R01652). Non-enzymatic.

[dTDP-L-Rha biosynthesis, Glc-1P => dTDP-L-Rha (module M00793, complete in this genome)]
1) D-Glucose 1-phosphate <=> dTDP-glucose. dTTP + D-Glucose 1-phosphate <=> Diphosphate + dTDP-glucose (R02328, EC 2.7.7.24). Catalysed by glucose-1-phosphate thymidylyltransferase: rfbA (KHQ06_06875).
2) dTDP-glucose <=> dTDP-4-oxo-6-deoxy-D-glucose. dTDP-glucose <=> dTDP-4-oxo-6-deoxy-D-glucose + H2O (R06513, EC 4.2.1.46). Catalysed by dTDP-glucose 4,6-dehydratase: rfbB (KHQ06_06890).
3) dTDP-4-oxo-6-deoxy-D-glucose <=> dTDP-4-dehydro-beta-L-rhamnose (R06514, EC 5.1.3.13). Catalysed by dTDP-4-dehydrorhamnose 3,5-epimerase: KHQ06_06870, rfbC (KHQ06_21015).
4) dTDP-4-dehydro-beta-L-rhamnose <=> dTDP-L-rhamnose. dTDP-L-rhamnose + NADP+ <=> dTDP-4-dehydro-beta-L-rhamnose + NADPH + H+ (R02777, EC 1.1.1.133). Catalysed by dTDP-4-dehydrorhamnose reductase: rfbD (KHQ06_12745).

[Glycogen biosynthesis, glucose-1P => glycogen/starch (module M00854, complete in this genome)]
1) D-Glucose 1-phosphate <=> UDP-glucose. Reaction R00289 (KHQ06_10490, KHQ06_17790), as in step 3 of module M00549.
2) UDP-glucose <=> Amylose. UDP-glucose + Amylose <=> UDP + Amylose (R00292, EC 2.4.1.11). Catalysed by glycogen synthase: KHQ06_34655.
3) From the substrate of step 1: D-Glucose 1-phosphate <=> ADP-glucose. ATP + D-Glucose 1-phosphate <=> Diphosphate + ADP-glucose (R00948, EC 2.7.7.27). Catalysed by glucose-1-phosphate adenylyltransferase: glgC (KHQ06_12255).
4) ADP-glucose <=> Amylose. Reaction R02421. No gene is listed for this step.
5) Amylose <=> Starch (R02110, EC 2.4.1.18). Catalysed by 1,4-alpha-glucan branching enzyme: glgB (KHQ06_37930).

[Lipoic acid biosynthesis, plants and bacteria, octanoyl-ACP => dihydrolipoyl-E2/H (module M00881, complete in this genome)]
1) Octanoyl-[acp] <=> [Lipoyl-carrier protein E2]-N6-octanoyl-L-lysine. Octanoyl-[acp] + Lipoyl-carrier protein E2 <=> [Lipoyl-carrier protein E2]-N6-octanoyl-L-lysine + Acyl-carrier protein (R12427, EC 2.3.1.181). Catalysed by lipoyl(octanoyl) transferase: lipB (KHQ06_16680), lipB (KHQ06_18680).
2) [Lipoyl-carrier protein E2]-N6-octanoyl-L-lysine <=> Enzyme N6-(dihydrolipoyl)lysine. [Lipoyl-carrier protein E2]-N6-octanoyl-L-lysine + [Fe-S] cluster scaffold protein carrying a [4Fe-4S]2+ cluster + 2 S-Adenosyl-L-methionine + 2 Reduced [2Fe-2S] ferredoxin + 8 H+ <=> Enzyme N6-(dihydrolipoyl)lysine + [Fe-S] cluster scaffold protein + 2 Hydrogen sulfide + 4 Fe2+ + 2 L-Methionine + 2 5'-Deoxyadenosine + 2 Oxidized [2Fe-2S] ferredoxin (R12423, EC 2.8.1.8). Catalysed by lipoyl synthase: lipA (KHQ06_16675).
3) From the substrate of step 1: Octanoyl-[acp] <=> [Glycine cleavage system H]-N6-octanoyl-L-lysine. Octanoyl-[acp] + Glycine cleavage system H <=> [Glycine cleavage system H]-N6-octanoyl-L-lysine + Acyl-carrier protein (R12428, EC 2.3.1.181). Catalysed by lipoyl(octanoyl) transferase: lipB.
4) [Glycine cleavage system H]-N6-octanoyl-L-lysine <=> Dihydrolipoylprotein. [Glycine cleavage system H]-N6-octanoyl-L-lysine + [Fe-S] cluster scaffold protein carrying a [4Fe-4S]2+ cluster + 2 S-Adenosyl-L-methionine + 2 Reduced [2Fe-2S] ferredoxin + 8 H+ <=> Dihydrolipoylprotein + [Fe-S] cluster scaffold protein + 2 Hydrogen sulfide + 4 Fe2+ + 2 L-Methionine + 2 5'-Deoxyadenosine + 2 Oxidized [2Fe-2S] ferredoxin (R12424, EC 2.8.1.8). Catalysed by lipoyl synthase: lipA.

[Serine biosynthesis, glycerate-3P => serine (module M00020, complete in this genome)]
1) 3-Phospho-D-glycerate <=> 3-Phosphonooxypyruvate. 3-Phospho-D-glycerate + NAD+ <=> 3-Phosphonooxypyruvate + NADH + H+ (R01513, EC 1.1.1.95). Catalysed by D-3-phosphoglycerate dehydrogenase / 2-oxoglutarate reductase: serA (KHQ06_34160).
2) 3-Phosphonooxypyruvate <=> O-Phospho-L-serine. O-Phospho-L-serine + 2-Oxoglutarate <=> 3-Phosphonooxypyruvate + L-Glutamate (R04173, EC 2.6.1.52). Catalysed by phosphoserine aminotransferase: KHQ06_02730.
3) O-Phospho-L-serine <=> L-Serine. O-Phospho-L-serine + H2O <=> L-Serine + Orthophosphate (R00582, EC 3.1.3.3). Catalysed by phosphoserine phosphatase: serB (KHQ06_34740).

[C10-C20 isoprenoid biosynthesis, bacteria (module M00364, complete in this genome)]
1) Dimethylallyl diphosphate + Isopentenyl diphosphate <=> Geranyl diphosphate. Dimethylallyl diphosphate + Isopentenyl diphosphate <=> Diphosphate + Geranyl diphosphate (R01658, EC 2.5.1.1). Catalysed by geranylgeranyl diphosphate synthase, type I: KHQ06_14690.
2) Geranyl diphosphate + Isopentenyl diphosphate <=> trans,trans-Farnesyl diphosphate. Geranyl diphosphate + Isopentenyl diphosphate <=> Diphosphate + trans,trans-Farnesyl diphosphate (R02003, EC 2.5.1.10). Catalysed by geranylgeranyl diphosphate synthase, type I: KHQ06_14690.
3) trans,trans-Farnesyl diphosphate + Isopentenyl diphosphate <=> Geranylgeranyl diphosphate. trans,trans-Farnesyl diphosphate + Isopentenyl diphosphate <=> Diphosphate + Geranylgeranyl diphosphate (R02061, EC 2.5.1.29). Catalysed by geranylgeranyl diphosphate synthase, type I: KHQ06_14690.

[Proline biosynthesis, glutamate => proline (module M00015, complete in this genome)]
1) L-Glutamate <=> L-Glutamyl 5-phosphate. ATP + L-Glutamate <=> ADP + L-Glutamyl 5-phosphate (R00239, EC 2.7.2.11). Catalysed by glutamate 5-kinase: KHQ06_35450.
2) L-Glutamyl 5-phosphate <=> L-Glutamate 5-semialdehyde. L-Glutamate 5-semialdehyde + Orthophosphate + NADP+ <=> L-Glutamyl 5-phosphate + NADPH + H+ (R03313, EC 1.2.1.41). Catalysed by glutamate-5-semialdehyde dehydrogenase: KHQ06_35040.
3) L-Glutamate 5-semialdehyde <=> (S)-1-Pyrroline-5-carboxylate. L-Glutamate 5-semialdehyde <=> (S)-1-Pyrroline-5-carboxylate + H2O (R03314). Non-enzymatic.
4) (S)-1-Pyrroline-5-carboxylate <=> L-Proline. L-Proline + NADP+ <=> (S)-1-Pyrroline-5-carboxylate + NADPH + H+ (R01251, EC 1.5.1.2). Catalysed by pyrroline-5-carboxylate reductase: KHQ06_09105.

[Acylglycerol degradation (module M00098, complete in this genome)]
1) Triacylglycerol <=> 1,2-Diacyl-sn-glycerol. Triacylglycerol + H2O <=> 1,2-Diacyl-sn-glycerol + Fatty acid (R02250, EC 3.1.1.3). Catalysed by triacylglycerol lipase: KHQ06_07800, KHQ06_08390, KHQ06_08395, KHQ06_28235.
2) 1,2-Diacyl-sn-glycerol <=> 1-Acylglycerol. 1,2-Diacyl-sn-glycerol + H2O <=> 1-Acylglycerol + Fatty acid (R02687, EC 3.1.1.3). Catalysed by triacylglycerol lipase: KHQ06_07800, KHQ06_08390, KHQ06_08395, KHQ06_28235.
3) 1-Acylglycerol <=> Glycerol. 1-Acylglycerol + H2O <=> Glycerol + Fatty acid (R01351, EC 3.1.1.23). Catalysed by acylglycerol lipase: KHQ06_16460.

[Propanoyl-CoA metabolism, propanoyl-CoA => succinyl-CoA (module M00741, complete in this genome)]
1) Propanoyl-CoA <=> (S)-Methylmalonyl-CoA. ATP + Propanoyl-CoA + HCO3- <=> ADP + Orthophosphate + (S)-Methylmalonyl-CoA (R01859, EC 6.4.1.3). Catalysed by acetyl-CoA/propionyl-CoA/long-chain acyl-CoA carboxylase, biotin carboxylase, biotin carboxyl carrier protein: KHQ06_00560, KHQ06_30060; acetyl-CoA/propionyl-CoA carboxylase carboxyl transferase subunit: KHQ06_15835; propionyl-CoA/long-chain acyl-CoA carboxylase carboxyl transferase subunit: KHQ06_00585.
2) (S)-Methylmalonyl-CoA <=> (R)-Methylmalonyl-CoA. (R)-Methylmalonyl-CoA <=> (S)-Methylmalonyl-CoA (R02765, EC 5.1.99.1). Catalysed by methylmalonyl-CoA/ethylmalonyl-CoA epimerase: mce (KHQ06_37960).
3) (R)-Methylmalonyl-CoA <=> Succinyl-CoA (R00833, EC 5.4.99.2). Catalysed by methylmalonyl-CoA mutase: scpA (KHQ06_26505).

[Dissimilatory nitrate reduction, nitrate => ammonia (module M00530, complete in this genome)]
1) Nitrate <=> Nitrite. Nitrite + Acceptor + H2O <=> Nitrate + Reduced acceptor (R00798, EC 1.7.99.-). Catalysed by nitrate reductase / nitrite oxidoreductase, alpha subunit: KHQ06_13290; nitrate reductase / nitrite oxidoreductase, beta subunit: narH (KHQ06_13285); nitrate reductase gamma subunit: narI (KHQ06_13270), KHQ06_20770. Alternatively: Nitrate + Hydroquinone <=> Nitrite + Quinone + H2O (R09497, EC 1.7.5.1). Catalysed by nitrate reductase / nitrite oxidoreductase, alpha subunit: KHQ06_13290; nitrate reductase / nitrite oxidoreductase, beta subunit: narH; nitrate reductase gamma subunit: narI, KHQ06_20770.
2) Nitrite <=> Ammonia. Ammonia + 3 NAD+ + 2 H2O <=> Nitrite + 3 NADH + 3 H+ (R00787, EC 1.7.1.15). Catalysed by nitrite reductase (NADH) large subunit: nirB (KHQ06_13155); nitrite reductase (NADH) small subunit: nirD (KHQ06_13160).

[Pyruvate oxidation, pyruvate => acetyl-CoA (module M00307, complete in this genome)]
1) Pyruvate + Thiamin diphosphate => 2-(alpha-Hydroxyethyl)thiamine diphosphate. Pyruvate + Thiamin diphosphate <=> 2-(alpha-Hydroxyethyl)thiamine diphosphate + CO2 (R00014, EC 1.2.4.1, 2.2.1.6). Catalysed by pyruvate dehydrogenase E1 component subunit alpha: pdhA (KHQ06_16510), pdhA (KHQ06_23695); pyruvate dehydrogenase E1 component subunit beta: KHQ06_16505, KHQ06_23700; pyruvate dehydrogenase E1 component: aceE (KHQ06_15860); acetolactate synthase I/II/III large subunit: KHQ06_05035, KHQ06_34270, KHQ06_37455; acetolactate synthase I/III small subunit: ilvN.
2) 2-(alpha-Hydroxyethyl)thiamine diphosphate + Enzyme N6-(lipoyl)lysine <=> [Dihydrolipoyllysine-residue acetyltransferase] S-acetyldihydrolipoyllysine + Thiamin diphosphate (R03270, EC 1.2.4.1). Catalysed by pyruvate dehydrogenase E1 component subunit alpha: pdhA; pyruvate dehydrogenase E1 component subunit beta: KHQ06_16505, KHQ06_23700; pyruvate dehydrogenase E1 component: aceE.
3) [Dihydrolipoyllysine-residue acetyltransferase] S-acetyldihydrolipoyllysine => Acetyl-CoA + Enzyme N6-(dihydrolipoyl)lysine. Acetyl-CoA + Enzyme N6-(dihydrolipoyl)lysine <=> CoA + [Dihydrolipoyllysine-residue acetyltransferase] S-acetyldihydrolipoyllysine (R02569, EC 2.3.1.12). Catalysed by pyruvate dehydrogenase E2 component (dihydrolipoyllysine-residue acetyltransferase): KHQ06_16500, sucB (KHQ06_16695), KHQ06_23705.
- Alternative to steps 1-3: Pyruvate <=> Acetyl-CoA. Pyruvate + CoA + NAD+ <=> Acetyl-CoA + CO2 + NADH + H+ (R00209, EC 1.2.1.104). Catalysed by pyruvate dehydrogenase E1 component subunit alpha: pdhA; pyruvate dehydrogenase E1 component subunit beta: KHQ06_16505, KHQ06_23700; pyruvate dehydrogenase E1 component: aceE; dihydrolipoyl dehydrogenase: lpdA; pyruvate dehydrogenase E2 component (dihydrolipoyllysine-residue acetyltransferase): KHQ06_16500, sucB, KHQ06_23705. Alternatively: 2 Reduced ferredoxin + Acetyl-CoA + CO2 + 2 H+ <=> 2 Oxidized ferredoxin + Pyruvate + CoA (R01196, EC 1.2.7.11). Catalysed by 2-oxoglutarate/2-oxoacid ferredoxin oxidoreductase subunit alpha: KHQ06_28800; 2-oxoglutarate/2-oxoacid ferredoxin oxidoreductase subunit beta: KHQ06_28795.
4) Enzyme N6-(dihydrolipoyl)lysine <=> Enzyme N6-(lipoyl)lysine. Reaction R07618 (lpdA), as in step 6 of module M00009.

[Phosphatidylcholine (PC) biosynthesis, PE => PC (module M00091, complete in this genome)]
1) Phosphatidylethanolamine <=> Phosphatidyl-N-methylethanolamine. S-Adenosyl-L-methionine + Phosphatidylethanolamine <=> S-Adenosyl-L-homocysteine + Phosphatidyl-N-methylethanolamine (R02056, EC 2.1.1.17). Catalysed by phosphatidylethanolamine/phosphatidyl-N-methylethanolamine N-methyltransferase: KHQ06_19420.
2) Phosphatidyl-N-methylethanolamine <=> Phosphatidyl-N-dimethylethanolamine. S-Adenosyl-L-methionine + Phosphatidyl-N-methylethanolamine <=> S-Adenosyl-L-homocysteine + Phosphatidyl-N-dimethylethanolamine (R03424, EC 2.1.1.71). Catalysed by phosphatidylethanolamine/phosphatidyl-N-methylethanolamine N-methyltransferase: KHQ06_19420.
3) Phosphatidyl-N-dimethylethanolamine <=> Phosphatidylcholine. S-Adenosyl-L-methionine + Phosphatidyl-N-dimethylethanolamine <=> S-Adenosyl-L-homocysteine + Phosphatidylcholine (R01320, EC 2.1.1.71). Catalysed by phosphatidylethanolamine/phosphatidyl-N-methylethanolamine N-methyltransferase: KHQ06_19420.

[Phosphatidylethanolamine (PE) biosynthesis, PA => PS => PE (module M00093, complete in this genome)]
1) Phosphatidate <=> CDP-diacylglycerol. CTP + Phosphatidate <=> Diphosphate + CDP-diacylglycerol (R01799, EC 2.7.7.41). Catalysed by phosphatidate cytidylyltransferase: KHQ06_33215.
2) CDP-diacylglycerol <=> Phosphatidylserine. CDP-diacylglycerol + L-Serine <=> CMP + Phosphatidylserine (R01800, EC 2.7.8.8). Catalysed by CDP-diacylglycerol---serine O-phosphatidyltransferase: pssA (KHQ06_03960).
3) Phosphatidylserine <=> Phosphatidylethanolamine. Phosphatidylserine <=> Phosphatidylethanolamine + CO2 (R02055, EC 4.1.1.65). Catalysed by phosphatidylserine decarboxylase: KHQ06_03955.

[Arginine biosynthesis, ornithine => arginine (module M00844, complete in this genome)]
1) Carbamoyl phosphate + L-Ornithine <=> L-Citrulline. Carbamoyl phosphate + L-Ornithine <=> Orthophosphate + L-Citrulline (R01398, EC 2.1.3.3). Catalysed by ornithine carbamoyltransferase: argF (KHQ06_18800).
2) L-Citrulline + L-Aspartate <=> N-(L-Arginino)succinate. ATP + L-Citrulline + L-Aspartate <=> AMP + Diphosphate + N-(L-Arginino)succinate (R01954, EC 6.3.4.5). Catalysed by argininosuccinate synthase: KHQ06_18815.
3) N-(L-Arginino)succinate <=> L-Arginine + Fumarate. N-(L-Arginino)succinate <=> Fumarate + L-Arginine (R01086, EC 4.3.2.1). Catalysed by argininosuccinate lyase: argH (KHQ06_18830).

[GDP-Man biosynthesis, Fru-6P => GDP-Man (module M01000, complete in this genome)]
1) D-Fructose 6-phosphate <=> D-Mannose 6-phosphate. D-Mannose 6-phosphate <=> D-Fructose 6-phosphate (R00772, EC 5.3.1.8). Catalysed by mannose-6-phosphate isomerase: manA (KHQ06_12785).
2) D-Mannose 6-phosphate <=> D-Mannose 1-phosphate (R01818, EC 5.4.2.8). Catalysed by phosphomannomutase: KHQ06_00705, KHQ06_12795.
3) D-Mannose 1-phosphate <=> GDP-mannose. GTP + D-Mannose 1-phosphate <=> Diphosphate + GDP-mannose (R00885, EC 2.7.7.13). Catalysed by mannose-1-phosphate guanylyltransferase: KHQ06_12755.

[Polyamine biosynthesis, arginine => ornithine => putrescine (module M00134, complete in this genome)]
1) L-Arginine <=> L-Ornithine. L-Arginine + 2 H2O <=> L-Ornithine + CO2 + 2 Ammonia (R13308, EC 3.5.3.27). Catalysed by arginine dihydrolase: KHQ06_26040.
2) L-Ornithine <=> Putrescine. L-Ornithine <=> Putrescine + CO2 (R00670, EC 4.1.1.17). Catalysed by ornithine decarboxylase: KHQ06_30985.

[Proline degradation, proline => glutamate (module M00970, complete in this genome)]
1) L-Proline <=> (S)-1-Pyrroline-5-carboxylate. L-Proline + Quinone <=> (S)-1-Pyrroline-5-carboxylate + Hydroquinone (R01253, EC 1.5.5.2). Catalysed by proline dehydrogenase: KHQ06_12125.
2) (S)-1-Pyrroline-5-carboxylate <=> L-Glutamate 5-semialdehyde. L-Glutamate 5-semialdehyde <=> (S)-1-Pyrroline-5-carboxylate + H2O (R03314). Non-enzymatic.
3) L-Glutamate 5-semialdehyde <=> L-Glutamate. L-Glutamate 5-semialdehyde + NADP+ + H2O <=> L-Glutamate + NADPH + H+ (R13148, EC 1.2.1.88). Catalysed by 1-pyrroline-5-carboxylate dehydrogenase: pruA (KHQ06_12120).

[UDP-Galf biosynthesis, UDP-Glc => UDP-Galf (module M01004, complete in this genome)]
1) UDP-glucose <=> UDP-alpha-D-galactose (R00291, EC 5.1.3.2). Catalysed by UDP-glucose 4-epimerase: KHQ06_09120, KHQ06_18315, galE (KHQ06_30945).
2) UDP-alpha-D-galactose <=> UDP-alpha-D-galactofuranose (R00505, EC 5.4.99.9). Catalysed by UDP-galactopyranose mutase: glf (KHQ06_06685).

[Reductive citrate cycle (Arnon-Buchanan cycle) (module M00173, partly present)]
1) Acetyl-CoA <=> Pyruvate. Reaction R01196 (KHQ06_28800, KHQ06_28795), as in the alternative to steps 1-3 of module M00307.
2) Pyruvate <=> Phosphoenolpyruvate. ATP + Pyruvate + H2O <=> AMP + Phosphoenolpyruvate + Orthophosphate (R00199, EC 2.7.9.2). Catalysed by pyruvate, water dikinase: ppsA (KHQ06_22700). Alternatively: ATP + Pyruvate + Orthophosphate <=> AMP + Phosphoenolpyruvate + Diphosphate (R00206, EC 2.7.9.1). Catalysed by pyruvate, orthophosphate dikinase: KHQ06_35305.
3) Phosphoenolpyruvate <=> Oxaloacetate. Orthophosphate + Oxaloacetate <=> H2O + Phosphoenolpyruvate + CO2 (R00345, EC 4.1.1.31). Catalysed by phosphoenolpyruvate carboxylase: ppc (KHQ06_30925).
4) Oxaloacetate <=> (S)-Malate. Reaction R00342 (KHQ06_28850), as in step 10 of module M00009.
5) (S)-Malate <=> Fumarate. Reaction R01082 (KHQ06_11820), as in step 9 of module M00009.
6) Fumarate <=> Succinate. Reaction R02164 (KHQ06_00765, KHQ06_05465, KHQ06_13685, KHQ06_00770, KHQ06_05470, sdhC, KHQ06_00760), as in step 8 of module M00009.
7) Succinate <=> Succinyl-CoA. Reaction R00405 (sucD, sucC), as in step 7 of module M00009.
8) Succinyl-CoA <=> 2-Oxoglutarate. Reaction R01197 (KHQ06_28800, KHQ06_28795), as in the alternative to steps 4-5 of module M00009.
9) 2-Oxoglutarate <=> Isocitrate. Reaction R00267 (KHQ06_00925), as in step 3 of module M00009.
10) Isocitrate <=> cis-Aconitate. Reaction R01900 (acnA), as in step 2 of module M00009.
11) cis-Aconitate <=> Citrate. Reaction R01325 (acnA), as in step 2 of module M00009.
12) Citrate <=> (3S)-Citryl-CoA. Reaction R01322. No gene is listed for this step.
13) (3S)-Citryl-CoA <=> Oxaloacetate + Acetyl-CoA. Reaction R00354. No gene is listed for this step.

[Cobalamin biosynthesis, aerobic, uroporphyrinogen III => precorrin 2 => cobyrinate a,c-diamide (module M00925, partly present)]
1) Uroporphyrinogen III <=> Precorrin 2. 2 S-Adenosyl-L-methionine + Uroporphyrinogen III <=> 2 S-Adenosyl-L-homocysteine + Precorrin 2 (R03194, EC 2.1.1.107). Catalysed by uroporphyrin-III C-methyltransferase / precorrin-2 dehydrogenase / sirohydrochlorin ferrochelatase: cobA (KHQ06_32810).
2) Precorrin 2 <=> Precorrin 3A. S-Adenosyl-L-methionine + Precorrin 2 <=> S-Adenosyl-L-homocysteine + Precorrin 3A + H+ (R03948, EC 2.1.1.130). Catalysed by precorrin-2 C20-methyltransferase / precorrin-3B C17-methyltransferase: cobJ (KHQ06_26055).
3) Precorrin 3A <=> Precorrin 3B. Precorrin 3A + Oxygen + NADH + H+ <=> Precorrin 3B + NAD+ + H2O (R05217, EC 1.14.13.83). Catalysed by precorrin-3B synthase: cobG (KHQ06_26025).
4) Precorrin 3B <=> Precorrin 4. S-Adenosyl-L-methionine + Precorrin 3B <=> S-Adenosyl-L-homocysteine + Precorrin 4 (R05180, EC 2.1.1.131). Catalysed by precorrin-2 C20-methyltransferase / precorrin-3B C17-methyltransferase: cobJ.
5) Precorrin 4 <=> Precorrin 5. S-Adenosyl-L-methionine + Precorrin 4 <=> S-Adenosyl-L-homocysteine + Precorrin 5 (R05181, EC 2.1.1.133). Catalysed by precorrin-4/cobalt-precorrin-4 C11-methyltransferase: cobM (KHQ06_09975).
6) Precorrin 5 <=> Precorrin 6X. Precorrin 6X + Acetate + S-Adenosyl-L-homocysteine <=> Precorrin 5 + S-Adenosyl-L-methionine + H2O (R05219, EC 2.1.1.152). Catalysed by precorrin-6A synthase: cobF (KHQ06_10170).
7) Precorrin 6X <=> Precorrin 6Y. Precorrin 6Y + NADP+ <=> Precorrin 6X + NADPH + H+ (R05150, EC 1.3.1.54). Catalysed by precorrin-6A/cobalt-precorrin-6A reductase: KHQ06_26065.
8) Precorrin 6Y <=> Precorrin 8X. 2 S-Adenosyl-L-methionine + Precorrin 6Y <=> 2 S-Adenosyl-L-homocysteine + Precorrin 8X + CO2 (R05149, EC 2.1.1.132). Catalysed by precorrin-6B C5,15-methyltransferase / cobalt-precorrin-6B C5,C15-methyltransferase: cbiE (KHQ06_22385).
9) Precorrin 8X <=> Hydrogenobyrinate (R05177, EC 5.4.99.61). Catalysed by precorrin-8X/cobalt-precorrin-8 methylmutase: KHQ06_26050.
10) Hydrogenobyrinate <=> Hydrogenobyrinate a,c diamide. Hydrogenobyrinate + 2 L-Glutamine + 2 ATP + 2 H2O <=> Hydrogenobyrinate a,c diamide + 2 Orthophosphate + 2 L-Glutamate + 2 ADP (R05224, EC 6.3.5.9). Catalysed by cobyrinic acid a,c-diamide synthase: KHQ06_32850.
11) Hydrogenobyrinate a,c diamide <=> Cob(II)yrinate a,c diamide. Hydrogenobyrinate a,c diamide + Cobalt ion + ATP + H2O <=> Cob(II)yrinate a,c diamide + Orthophosphate + ADP + H+ (R05227, EC 6.6.1.2). Catalysed by cobaltochelatase CobN: cobN (KHQ06_26015).

[Pentose phosphate pathway (Pentose phosphate cycle) (module M00004, partly present)]
1) beta-D-Glucose 6-phosphate <=> D-Glucono-1,5-lactone 6-phosphate. Reaction R02736 (KHQ06_28060), as in step 1 of module M00006. Alternatively: Reaction R10907 (KHQ06_28060), as in step 1 of module M00006.
2) D-Glucono-1,5-lactone 6-phosphate <=> 6-Phospho-D-gluconate. Reaction R02035 (pgl), as in step 2 of module M00006.
3) 6-Phospho-D-gluconate <=> D-Ribulose 5-phosphate. Reaction R01528 (gndA, gnd), as in step 3 of module M00006. Alternatively: Reaction R10221 (gndA, gnd), as in step 3 of module M00006.
4) D-Ribulose 5-phosphate <=> D-Xylulose 5-phosphate (R01529, EC 5.1.3.1). Catalysed by ribulose-phosphate 3-epimerase: rpe (KHQ06_28450).
5) From the product of step 3: D-Ribulose 5-phosphate <=> D-Ribose 5-phosphate. D-Ribose 5-phosphate <=> D-Ribulose 5-phosphate (R01056, EC 5.3.1.6). Catalysed by ribose 5-phosphate isomerase B: KHQ06_35760.
6) D-Ribose 5-phosphate + D-Xylulose 5-phosphate <=> Sedoheptulose 7-phosphate + D-Glyceraldehyde 3-phosphate. Reaction R01641. No gene is listed for this step.
7) Sedoheptulose 7-phosphate + D-Glyceraldehyde 3-phosphate <=> D-Erythrose 4-phosphate + D-Fructose 6-phosphate (R08575, EC 2.2.1.2). Catalysed by transaldolase: tal (KHQ06_28055), tal (KHQ06_30630).
8) D-Erythrose 4-phosphate + D-Xylulose 5-phosphate <=> D-Fructose 6-phosphate + D-Glyceraldehyde 3-phosphate. Reaction R01067. No gene is listed for this step.
9) D-Fructose 6-phosphate <=> alpha-D-Glucose 6-phosphate. alpha-D-Glucose 6-phosphate <=> D-Fructose 6-phosphate (R13199, EC 5.3.1.9). Catalysed by glucose-6-phosphate isomerase: pgi (KHQ06_30625).
10) alpha-D-Glucose 6-phosphate <=> beta-D-Glucose 6-phosphate (R02739, EC 5.3.1.9). Catalysed by glucose-6-phosphate isomerase: pgi.

[De novo purine biosynthesis, PRPP + glutamine => IMP (module M00048, partly present)]
1) 5-Phospho-alpha-D-ribose 1-diphosphate + L-Glutamine <=> 5-Phosphoribosylamine. 5-Phosphoribosylamine + Diphosphate + L-Glutamate <=> L-Glutamine + 5-Phospho-alpha-D-ribose 1-diphosphate + H2O (R01072, EC 2.4.2.14). Catalysed by amidophosphoribosyltransferase: KHQ06_03135.
2) 5-Phosphoribosylamine <=> 5'-Phosphoribosylglycinamide. ATP + 5-Phosphoribosylamine + Glycine <=> ADP + Orthophosphate + 5'-Phosphoribosylglycinamide (R04144, EC 6.3.4.13). Catalysed by phosphoribosylamine---glycine ligase: purD (KHQ06_03280).
3) 5'-Phosphoribosylglycinamide <=> 5'-Phosphoribosyl-N-formylglycinamide. 10-Formyltetrahydrofolate + 5'-Phosphoribosylglycinamide <=> Tetrahydrofolate + 5'-Phosphoribosyl-N-formylglycinamide (R04325, EC 2.1.2.2). Catalysed by phosphoribosylglycinamide formyltransferase 1: KHQ06_10325.
4) 5'-Phosphoribosyl-N-formylglycinamide <=> 2-(Formamido)-N1-(5'-phosphoribosyl)acetamidine. ATP + 5'-Phosphoribosyl-N-formylglycinamide + L-Glutamine + H2O <=> ADP + Orthophosphate + 2-(Formamido)-N1-(5'-phosphoribosyl)acetamidine + L-Glutamate (R04463, EC 6.3.5.3). Catalysed by phosphoribosylformylglycinamidine synthase subunit PurS: purS (KHQ06_03200); phosphoribosylformylglycinamidine synthase subunit PurQ / glutaminase: purQ (KHQ06_03195).
5) 2-(Formamido)-N1-(5'-phosphoribosyl)acetamidine <=> Aminoimidazole ribotide. Reaction R04208. No gene is listed for this step.
6) Aminoimidazole ribotide <=> 5-Carboxyamino-1-(5-phospho-D-ribosyl)imidazole. Reaction R07404. No gene is listed for this step.
7) 5-Carboxyamino-1-(5-phospho-D-ribosyl)imidazole <=> 1-(5-Phospho-D-ribosyl)-5-amino-4-imidazolecarboxylate (R07405, EC 5.4.99.18). Catalysed by 5-(carboxyamino)imidazole ribonucleotide mutase: purE (KHQ06_00485).
8) 1-(5-Phospho-D-ribosyl)-5-amino-4-imidazolecarboxylate <=> 1-(5'-Phosphoribosyl)-5-amino-4-(N-succinocarboxamide)-imidazole. ATP + 1-(5-Phospho-D-ribosyl)-5-amino-4-imidazolecarboxylate + L-Aspartate <=> ADP + Orthophosphate + 1-(5'-Phosphoribosyl)-5-amino-4-(N-succinocarboxamide)-imidazole (R04591, EC 6.3.2.6). Catalysed by phosphoribosylaminoimidazole-succinocarboxamide synthase: KHQ06_35800.
9) 1-(5'-Phosphoribosyl)-5-amino-4-(N-succinocarboxamide)-imidazole <=> 1-(5'-Phosphoribosyl)-5-amino-4-imidazolecarboxamide. 1-(5'-Phosphoribosyl)-5-amino-4-(N-succinocarboxamide)-imidazole <=> Fumarate + 1-(5'-Phosphoribosyl)-5-amino-4-imidazolecarboxamide (R04559, EC 4.3.2.2). Catalysed by adenylosuccinate lyase: KHQ06_03260.
10) 1-(5'-Phosphoribosyl)-5-amino-4-imidazolecarboxamide <=> 1-(5'-Phosphoribosyl)-5-formamido-4-imidazolecarboxamide. 10-Formyltetrahydrofolate + 1-(5'-Phosphoribosyl)-5-amino-4-imidazolecarboxamide <=> Tetrahydrofolate + 1-(5'-Phosphoribosyl)-5-formamido-4-imidazolecarboxamide (R04560, EC 2.1.2.3). Catalysed by phosphoribosylaminoimidazolecarboxamide formyltransferase / IMP cyclohydrolase: purH (KHQ06_10330), KHQ06_22875.
11) 1-(5'-Phosphoribosyl)-5-formamido-4-imidazolecarboxamide <=> IMP. IMP + H2O <=> 1-(5'-Phosphoribosyl)-5-formamido-4-imidazolecarboxamide (R01127, EC 3.5.4.10). Catalysed by phosphoribosylaminoimidazolecarboxamide formyltransferase / IMP cyclohydrolase: purH, KHQ06_22875; IMP cyclohydrolase: KHQ06_33450.

[Lysine biosynthesis, succinyl-DAP pathway, aspartate => lysine (module M00016, partly present)]
1) L-Aspartate <=> 4-Phospho-L-aspartate. Reaction R00480 (KHQ06_07585), as in step 1 of module M00018.
2) 4-Phospho-L-aspartate <=> L-Aspartate 4-semialdehyde. Reaction R02291 (KHQ06_07590), as in step 2 of module M00018.
3) L-Aspartate 4-semialdehyde <=> (2S,4S)-4-Hydroxy-2,3,4,5-tetrahydrodipicolinate. L-Aspartate 4-semialdehyde + Pyruvate <=> (2S,4S)-4-Hydroxy-2,3,4,5-tetrahydrodipicolinate + H2O (R10147, EC 4.3.3.7). Catalysed by 4-hydroxy-tetrahydrodipicolinate synthase: dapA (KHQ06_01245).
4) (2S,4S)-4-Hydroxy-2,3,4,5-tetrahydrodipicolinate <=> 2,3,4,5-Tetrahydrodipicolinate. 2,3,4,5-Tetrahydrodipicolinate + NAD+ + H2O <=> (2S,4S)-4-Hydroxy-2,3,4,5-tetrahydrodipicolinate + NADH + H+ (R04198, EC 1.17.1.8). Catalysed by 4-hydroxy-tetrahydrodipicolinate reductase: KHQ06_32140. Alternatively: 2,3,4,5-Tetrahydrodipicolinate + NADP+ + H2O <=> (2S,4S)-4-Hydroxy-2,3,4,5-tetrahydrodipicolinate + NADPH + H+ (R04199, EC 1.17.1.8). Catalysed by 4-hydroxy-tetrahydrodipicolinate reductase: KHQ06_32140.
5) 2,3,4,5-Tetrahydrodipicolinate <=> N-Succinyl-2-L-amino-6-oxoheptanedioate. Succinyl-CoA + 2,3,4,5-Tetrahydrodipicolinate + H2O <=> CoA + N-Succinyl-2-L-amino-6-oxoheptanedioate (R04365, EC 2.3.1.117). Catalysed by 2,3,4,5-tetrahydropyridine-2,6-dicarboxylate N-succinyltransferase: dapD (KHQ06_12160).
6) N-Succinyl-2-L-amino-6-oxoheptanedioate <=> N-Succinyl-LL-2,6-diaminoheptanedioate. N-Succinyl-LL-2,6-diaminoheptanedioate + 2-Oxoglutarate <=> N-Succinyl-2-L-amino-6-oxoheptanedioate + L-Glutamate (R04475, EC 2.6.1.17). Catalysed by N-succinyldiaminopimelate aminotransferase: KHQ06_02885.
7) N-Succinyl-LL-2,6-diaminoheptanedioate <=> LL-2,6-Diaminoheptanedioate. Reaction R02734. No gene is listed for this step.
8) LL-2,6-Diaminoheptanedioate <=> meso-2,6-Diaminoheptanedioate (R02735, EC 5.1.1.7). Catalysed by diaminopimelate epimerase: KHQ06_31430.
9) meso-2,6-Diaminoheptanedioate <=> L-Lysine. meso-2,6-Diaminoheptanedioate <=> L-Lysine + CO2 (R00451, EC 4.1.1.20). Catalysed by diaminopimelate decarboxylase: lysA (KHQ06_00135), KHQ06_24885.

[Methionine biosynthesis, aspartate => homoserine => methionine (module M00017, partly present)]
1) L-Aspartate <=> 4-Phospho-L-aspartate. Reaction R00480 (KHQ06_07585), as in step 1 of module M00018.
2) 4-Phospho-L-aspartate <=> L-Aspartate 4-semialdehyde. Reaction R02291 (KHQ06_07590), as in step 2 of module M00018.
3) L-Aspartate 4-semialdehyde <=> L-Homoserine. Reaction R01773 (KHQ06_00130), as in step 3 of module M00018. Alternatively: Reaction R01775 (KHQ06_00130), as in step 3 of module M00018.
4) L-Homoserine <=> O-Succinyl-L-homoserine. Succinyl-CoA + L-Homoserine <=> CoA + O-Succinyl-L-homoserine (R01777, EC 2.3.1.46). Catalysed by homoserine O-acetyltransferase/O-succinyltransferase: KHQ06_00945.
5) O-Succinyl-L-homoserine <=> L-Cystathionine. O-Succinyl-L-homoserine + L-Cysteine <=> L-Cystathionine + Succinate (R03260, EC 2.5.1.48). Catalysed by cystathionine gamma-synthase: KHQ06_11560.
6) From the product of step 3: L-Homoserine <=> O-Phospho-L-homoserine. Reaction R01771 (KHQ06_00120), as in step 4 of module M00018.
7) O-Phospho-L-homoserine <=> L-Cystathionine. Reaction R13363. No gene is listed for this step.
8) L-Cystathionine <=> L-Homocysteine. Reaction R01286. No gene is listed for this step.
9) L-Homocysteine <=> L-Methionine. 5-Methyltetrahydrofolate + L-Homocysteine <=> Tetrahydrofolate + L-Methionine (R00946, EC 2.1.1.13). Catalysed by 5-methyltetrahydrofolate--homocysteine methyltransferase: metH (KHQ06_22070). Alternatively: 5-Methyltetrahydropteroyltri-L-glutamate + L-Homocysteine <=> Tetrahydropteroyltri-L-glutamate + L-Methionine (R04405, EC 2.1.1.14). Catalysed by 5-methyltetrahydropteroyltriglutamate--homocysteine methyltransferase: metE (KHQ06_08805), metE (KHQ06_36305).

[Reductive pentose phosphate cycle (Calvin cycle) (module M00165, partly present)]
1) CO2 + D-Ribulose 1,5-bisphosphate <=> 3-Phospho-D-glycerate. D-Ribulose 1,5-bisphosphate + CO2 + H2O <=> 2 3-Phospho-D-glycerate (R00024, EC 4.1.1.39). Catalysed by ribulose-bisphosphate carboxylase large chain: KHQ06_22930; ribulose-bisphosphate carboxylase small chain: KHQ06_22935.
2) 3-Phospho-D-glycerate <=> 3-Phospho-D-glyceroyl phosphate. Reaction R01512. No gene is listed for this step.
3) 3-Phospho-D-glyceroyl phosphate <=> D-Glyceraldehyde 3-phosphate. D-Glyceraldehyde 3-phosphate + Orthophosphate + NAD+ <=> 3-Phospho-D-glyceroyl phosphate + NADH + H+ (R01061, EC 1.2.1.12). Catalysed by glyceraldehyde 3-phosphate dehydrogenase (phosphorylating): KHQ06_16235, gap (KHQ06_28365).
4) D-Glyceraldehyde 3-phosphate <=> Glycerone phosphate. Reaction R01015. No gene is listed for this step.
